A KEGG organism pathway
Organism: Pseudomonas sp. KU43P (Prokaryotes > Bacteria > other Gammaproteobacteria > Pseudomonas)
Projected from a reference pathway through KEGG orthologs, so not all of it need apply to this organism.
Only part of this genome's gene assignments is listed here.

Reaction sequence 1
1) UDP => dUDP. dUDP + Thioredoxin disulfide + H2O <=> Thioredoxin + UDP (R02018, EC 1.17.4.1). Catalysed by ribonucleoside-diphosphate reductase alpha chain: nrdA (KU43P_41140).
2) dUDP <=> dUTP. ATP + dUDP <=> ADP + dUTP (R02331, EC 2.7.4.6). Catalysed by nucleoside-diphosphate kinase: ndk (KU43P_09160).
3) dUTP => dUMP. dUTP + H2O <=> dUMP + Diphosphate (R02100, EC 3.6.1.23). Catalysed by dUTP diphosphatase: dut (KU43P_51680).
4) dUMP => dTMP. dUMP + 5,10-Methylenetetrahydrofolate <=> Dihydrofolate + dTMP (R02101, EC 2.1.1.45). Catalysed by thymidylate synthase: thyA (KU43P_02430).
5) dTMP => dTDP. ATP + dTMP <=> ADP + dTDP (R02094, EC 2.7.4.9). Catalysed by dTMP kinase: tmk (KU43P_38480).
6) dTDP <=> dTTP. ATP + dTDP <=> ADP + dTTP (R02093, EC 2.7.4.6). Catalysed by nucleoside-diphosphate kinase: ndk.

Reaction sequence 2
1) UMP <=> UDP. ATP + UMP <=> ADP + UDP (R00158, EC 2.7.4.22). Catalysed by uridylate kinase: pyrH (KU43P_11570).
2) UDP <=> UTP. ATP + UDP <=> ADP + UTP (R00156, EC 2.7.4.6). Catalysed by nucleoside-diphosphate kinase: ndk.
3) UTP => CTP. ATP + UTP + Ammonia <=> ADP + Orthophosphate + CTP (R00571, EC 6.3.4.2). Catalysed by CTP synthase: pyrG (KU43P_11730). Alternatively: ATP + UTP + L-Glutamine + H2O <=> ADP + Orthophosphate + CTP + L-Glutamate (R00573, EC 6.3.4.2). Catalysed by CTP synthase: pyrG.
4) CTP <=> CDP. ATP + CDP <=> ADP + CTP (R00570, EC 2.7.4.6). Catalysed by nucleoside-diphosphate kinase: ndk.

Reaction sequence 3
1) L-Glutamine => Carbamoyl phosphate. 2 ATP + L-Glutamine + HCO3- + H2O <=> 2 ADP + Orthophosphate + L-Glutamate + Carbamoyl phosphate (R00575, EC 6.3.5.5). Catalysed by carbamoyl-phosphate synthase large subunit: KU43P_46400; carbamoyl-phosphate synthase small subunit: carA (KU43P_46410).
2) Carbamoyl phosphate => N-Carbamoyl-L-aspartate. Carbamoyl phosphate + L-Aspartate <=> Orthophosphate + N-Carbamoyl-L-aspartate (R01397, EC 2.1.3.2). Catalysed by aspartate carbamoyltransferase catalytic subunit: pyrB (KU43P_04080).
3) N-Carbamoyl-L-aspartate <=> (S)-Dihydroorotate. (S)-Dihydroorotate + H2O <=> N-Carbamoyl-L-aspartate (R01993, EC 3.5.2.3). Catalysed by dihydroorotase: pyrC_1 (KU43P_04070), pyrC_2 (KU43P_42160).
4) (S)-Dihydroorotate <=> Orotate. (S)-Dihydroorotate + Quinone <=> Orotate + Hydroquinone (R01868, EC 1.3.5.2). Catalysed by dihydroorotate dehydrogenase: pyrD (KU43P_37570).
5) Orotate + 5-Phospho-alpha-D-ribose 1-diphosphate <=> Orotidine 5'-phosphate. Orotidine 5'-phosphate + Diphosphate <=> Orotate + 5-Phospho-alpha-D-ribose 1-diphosphate (R01870, EC 2.4.2.10). Catalysed by orotate phosphoribosyltransferase: pyrE (KU43P_51710).
6) Orotidine 5'-phosphate => UMP. Orotidine 5'-phosphate <=> UMP + CO2 (R00965, EC 4.1.1.23). Catalysed by orotidine-5'-phosphate decarboxylase: pyrF (KU43P_39380).

Reaction sequence 4
1) ADP => dADP. dADP + Thioredoxin disulfide + H2O <=> Thioredoxin + ADP (R02017, EC 1.17.4.1). Catalysed by ribonucleoside-diphosphate reductase alpha chain: nrdA.
2) dADP => dATP. ATP + dADP <=> ADP + dATP (R01137, EC 2.7.4.6). Catalysed by nucleoside-diphosphate kinase: ndk.
3) New starting compound: GDP => dGDP. dGDP + Thioredoxin disulfide + H2O <=> GDP + Thioredoxin (R02019, EC 1.17.4.1). Catalysed by ribonucleoside-diphosphate reductase alpha chain: nrdA.
4) dGDP => dGTP. ATP + dGDP <=> ADP + dGTP (R01857, EC 2.7.4.6). Catalysed by nucleoside-diphosphate kinase: ndk.
5) New starting compound: CDP => dCDP. dCDP + Thioredoxin disulfide + H2O <=> Thioredoxin + CDP (R02024, EC 1.17.4.1). Catalysed by ribonucleoside-diphosphate reductase alpha chain: nrdA.
6) dCDP <=> dCTP. ATP + dCDP <=> ADP + dCTP (R02326, EC 2.7.4.6). Catalysed by nucleoside-diphosphate kinase: ndk.
7) New starting compound: UDP => dUDP. Reaction R02018 (nrdA), as in step 1 of reaction sequence 1.
8) dUDP <=> dUTP. Reaction R02331 (ndk), as in step 2 of reaction sequence 1.

Further reactions
5,6-Dihydrouracil <=> 3-Ureidopropionate. 5,6-Dihydrouracil + H2O <=> 3-Ureidopropionate (R02269, EC 3.5.2.2). Catalysed by dihydropyrimidinase: dht (KU43P_35240).
(R)-5,6-Dihydrothymine <=> (R)-3-Ureidoisobutyrate. (R)-5,6-Dihydrothymine + H2O <=> (R)-3-Ureidoisobutyrate (R03055, EC 3.5.2.2). Catalysed by dihydropyrimidinase: dht.
3-Oxopropanoate => 3-Hydroxypropanoate. 3-Hydroxypropanoate + NADP+ <=> 3-Oxopropanoate + NADPH + H+ (R09289, EC 1.1.1.-). Catalysed by 3-hydroxy acid dehydrogenase / malonic semialdehyde reductase: KU43P_47970.
Uracil => UMP. UMP + Diphosphate <=> Uracil + 5-Phospho-alpha-D-ribose 1-diphosphate (R00966, EC 2.4.2.9). Catalysed by uracil phosphoribosyltransferase: upp (KU43P_08070); pyrimidine operon attenuation protein / uracil phosphoribosyltransferase: pyrR (KU43P_04090).
UMP => Uridine. UMP + H2O <=> Uridine + Orthophosphate (R00963, EC 3.1.3.5). Catalysed by 5'/3'-nucleotidase: surE (KU43P_11820).
dUMP => dUDP. ATP + dUMP <=> ADP + dUDP (R02098, EC 2.7.4.9). Catalysed by dTMP kinase: tmk.
dUMP => Deoxyuridine. dUMP + H2O <=> Deoxyuridine + Orthophosphate (R02102, EC 3.1.3.5). Catalysed by 5'/3'-nucleotidase: surE.
dTMP => Thymidine. dTMP + H2O <=> Thymidine + Orthophosphate (R01569, EC 3.1.3.5). Catalysed by 5'/3'-nucleotidase: surE.
dTTP => dTMP. dTTP + H2O <=> dTMP + Diphosphate (R11323, EC 3.6.1.-). Catalysed by nucleoside triphosphate pyrophosphatase: maf-2 (KU43P_09680).
UTP => UMP. UTP + H2O <=> UMP + Diphosphate (R00662, EC 3.6.1.-). Catalysed by nucleoside triphosphate pyrophosphatase: maf-2.
CTP => CMP. CTP + H2O <=> CMP + Diphosphate (R00515, EC 3.6.1.-). Catalysed by nucleoside triphosphate pyrophosphatase: maf-2.
Cytosine => Uracil. Cytosine + H2O <=> Uracil + Ammonia (R00974, EC 3.5.4.1). Catalysed by cytosine/creatinine deaminase: codA (KU43P_32340).
CMP => Cytidine. CMP + H2O <=> Cytidine + Orthophosphate (R00511, EC 3.1.3.5). Catalysed by 5'/3'-nucleotidase: surE.
CMP <=> CDP. ATP + CMP <=> ADP + CDP (R00512, EC 2.7.4.25). Catalysed by CMP/dCMP kinase: cmk (KU43P_39690).
dCMP => Deoxycytidine. dCMP + H2O <=> Deoxycytidine + Orthophosphate (R01664, EC 3.1.3.5). Catalysed by 5'/3'-nucleotidase: surE.
dCMP <=> dCDP. ATP + dCMP <=> ADP + dCDP (R01665, EC 2.7.4.25). Catalysed by CMP/dCMP kinase: cmk.
2'-Deoxy-5-hydroxymethylcytidine-5'-diphosphate => 2'-Deoxy-5-hydroxymethylcytidine-5'-triphosphate. 2'-Deoxy-5-hydroxymethylcytidine-5'-diphosphate + ATP <=> 2'-Deoxy-5-hydroxymethylcytidine-5'-triphosphate + ADP (R00139, EC 2.7.4.6). Catalysed by nucleoside-diphosphate kinase: ndk.
dCTP => dUTP. dCTP + H2O <=> dUTP + Ammonia (R02325, EC 3.5.4.13). Catalysed by dCTP deaminase: dcd (KU43P_42010).
5-Methylcytosine => Thymine. 5-Methylcytosine + H2O <=> Thymine + Ammonia (R01411, EC 3.5.4.1). Catalysed by cytosine/creatinine deaminase: codA.
3'-UMP => Uridine. 3'-UMP + H2O <=> Uridine + Orthophosphate (R01877, EC 3.1.3.6). Catalysed by 5'/3'-nucleotidase: surE.
3'-CMP => Cytidine. 3'-CMP + H2O <=> Cytidine + Orthophosphate (R02370, EC 3.1.3.6). Catalysed by 5'/3'-nucleotidase: surE.

Name of this pathway: Pyrimidine metabolism - Pseudomonas sp. KU43P
KEGG pathway pskp00240
Class: Metabolism > Nucleotide metabolism

Modules complete in this genome
Pyrimidine degradation, uracil => beta-alanine, thymine => 3-aminoisobutanoate (M00046)
Pyrimidine ribonucleotide biosynthesis, UMP => UDP/UTP,CDP/CTP (M00052)
Pyrimidine deoxyribonucleotide biosynthesis, UDP => dTTP (M00938)
